One subsystem of Path2Models BMID000000141101, a genome-scale metabolic model of Streptococcus pyogenes serotype M6 (strain ATCC BAA-946 / MGAS10394): 94 reactions and 117 genes.
The model assigns no subsystems; reactions are grouped by the KEGG pathway of their KEGG reaction, so a group may be only a fragment of its pathway. Arrows are two-way because the pipeline did not curate directions.

- pyruvate + ATP <=> H(+) + ADP + phosphoenolpyruvate in the intracellular. ATP:pyruvate 2-O-phosphotransferase (EC 2.7.1.40), encoded by M6_Spy0975 or M6_Spy0688 or M6_Spy0794 or M6_Spy0795 or MetaCyc_GHNO_1035_MONOMER.
- H(+) + pyruvate + GTP <=> H(+) + GDP(2-) + phosphoenolpyruvate in the intracellular. GTP:pyruvate 2-O-phosphotransferase (EC 2.7.1.40), encoded by M6_Spy0975 or M6_Spy0688 or M6_Spy0794 or M6_Spy0795.
- thioredoxin + GDP(2-) <=> thioredoxin disulfide + H2O + dGDP in the intracellular. 2'-Deoxyguanosine 5'-diphosphate:oxidized-thioredoxin 2'-oxidoreductase (EC 1.17.4.1), encoded by M6_Spy0372 or M6_Spy0374 or M6_Spy1097 or M6_Spy1098.
- dGDP + ADP <=> ATP + dGMP(2-) in the intracellular. ATP:dGMP phosphotransferase (EC 2.7.4.12, 2.7.4.8), encoded by M6_Spy1387.
- H2O + dGMP(2-) <=> 2'-deoxyguanosine + phosphate in the intracellular. 2'-Deoxyguanosine 5'-monophosphate phosphohydrolase (EC 3.1.3.2, 3.1.3.31, 3.1.3.5, 3.1.3.6, 3.6.1.11), encoded by M6_Spy0695.
- guanine + 2-deoxy-alpha-D-ribose 1-phosphate(2-) <=> 2'-deoxyguanosine + phosphate in the intracellular. Deoxyguanosine:orthophosphate ribosyltransferase (EC 2.4.2.1, 2.4.2.4), encoded by M6_Spy0715 or M6_Spy0716.
- H(+) + dGMP(2-) + ADP <=> ATP + 2'-deoxyguanosine in the intracellular. ATP:deoxyguanosine 5'-phosphotransferase (EC 2.7.1.113, 2.7.1.74), encoded by M6_Spy0695 or MetaCyc_GHNO_202_MONOMER.
- H2O + dGTP(3-) <=> H(+) + triphosphate(4-) + 2'-deoxyguanosine in the intracellular. dGTP triphosphohydrolase (EC 3.1.5.1), encoded by MetaCyc_GHNO_591_MONOMER.
- H2O + dGTP(3-) <=> H(+) + diphosphate(3-) + dGMP(2-) in the intracellular. 2'-Deoxyguanosine 5'-triphosphate diphosphohydrolase (EC 3.5.4.25, 3.6.1.-, 3.6.1.19, 3.6.1.23, 3.6.1.55, 3.6.1.56), encoded by M6_Spy0330.
- H2O + L-glutamine zwitterion + 5-phosphoribosyl diphosphate <=> diphosphate(3-) + 5-phosphonato-D-ribosylaminium(1-) + L-glutamate in the intracellular. 5-phosphoribosylamine:diphosphate phospho-alpha-D-ribosyltransferase (glutamate-amidating) (EC 2.4.2.14), encoded by M6_Spy0073 or MetaCyc_GHNO_107_MONOMER.
- H2O + 5'-xanthylate(2-) + ATP + L-glutamine zwitterion <=> 2 H(+) + diphosphate(3-) + GMP(3-) + AMP + L-glutamate in the intracellular. Xanthosine-5'-phosphate:L-glutamine amido-ligase (AMP-forming) (EC 6.3.4.1, 6.3.5.2), encoded by M6_Spy0908 or MetaCyc_GHNO_968_MONOMER.
- H2O + ATP + L-glutamine zwitterion + N(2)-formyl-N(1)-(5-phospho-D-ribosyl)glycinamide(2-) <=> H(+) + 2-(Formamido)-N1-(5-prime-phosphoribosyl)acetamidine + ADP + L-glutamate + phosphate in the intracellular. 5'-Phosphoribosylformylglycinamide:L-glutamine amido-ligase (ADP-forming) (EC 6.3.5.3), encoded by M6_Spy0072 or MetaCyc_GHNO_106_MONOMER.
- H(+) + ATP + 2-(Formamido)-N1-(5-prime-phosphoribosyl)acetamidine <=> H(+) + 5-amino-1-(5-phosphonato-D-ribosyl)imidazol-3-ium + ADP + phosphate in the intracellular. 2-(Formamido)-N1-(5-phosphoribosyl)acetamidine cyclo-ligase (ADP-forming) (EC 6.3.3.1), encoded by M6_Spy0074 or MetaCyc_GHNO_108_MONOMER.
- 2 H(+) + 5-carboxylatoamino-1-(5-O-phosphonato-D-ribosyl)imidazole(3-) + ADP + phosphate <=> ATP + 5-amino-1-(5-phosphonato-D-ribosyl)imidazol-3-ium + bicarbonate in the intracellular. 5-amino-1-(5-phospho-D-ribosyl)imidazole:carbon-dioxide ligase (ADP-forming) (EC 6.3.4.18), encoded by M6_Spy0080 or MetaCyc_GHNO_114_MONOMER.
- 2 H(+) + 5-amino-1-(5-phosphonato-D-ribosyl)imidazole-4-carboxylate <=> CO(2) + 5-amino-1-(5-phosphonato-D-ribosyl)imidazol-3-ium in the intracellular. 1-(5-phospho-D-ribosyl)-5-amino-4-imidazolecarboxylate carboxy-lyase (EC 4.1.1.21), encoded by MetaCyc_GHNO_113_MONOMER or MetaCyc_GHNO_114_MONOMER.
- 2 H(+) + carbamoyl phosphate(2-) + ADP <=> CO(2) + NH4(+) + ATP in the intracellular. ATP:carbamate phosphotransferase (EC 2.7.2.2), encoded by M6_Spy1291 or MetaCyc_GHNO_1351_MONOMER.
- H(+) + CO(2) + 4-aminoimidazole <=> H(+) + 5-Amino-4-imidazole carboxylate in the intracellular. R04732 (EC 4.1.1.-), no gene assigned.
- H(+) + H(+) + H2O + 4-ureido-5-imidazole carboxylate <=> CO(2) + NH4(+) + 5-Amino-4-imidazole carboxylate in the intracellular. R04857 (EC 3.5.3.-), no gene assigned.
- 2 H(+) + GMP(3-) + NADPH <=> IMP(2-) + NH4(+) + NADP(+) in the intracellular. inosine-5'-phosphate:NADP+ oxidoreductase (aminating) (EC 1.6.6.8, 1.7.1.7), encoded by M6_Spy0853 or MetaCyc_GHNO_913_MONOMER.
- H(+) + IMP(2-) + L-aspartate(1-) + GTP <=> 2 H(+) + GDP(2-) + N(6)-(1,2-dicarboxylatoethyl)-AMP(4-) + phosphate in the intracellular. IMP:L-aspartate ligase (GDP-forming) (EC 6.3.4.4), encoded by M6_Spy0183 or MetaCyc_GHNO_233_MONOMER.
- AMP + fumarate(2-) <=> N(6)-(1,2-dicarboxylatoethyl)-AMP(4-) in the intracellular. N6-(1,2-dicarboxyethyl)AMP AMP-lyase (fumarate-forming) (EC 4.3.2.2), encoded by M6_Spy0082 or MetaCyc_GHNO_116_MONOMER.
- H(+) + GMP(3-) + ATP <=> GDP(2-) + ADP in the intracellular. ATP:GMP phosphotransferase (EC 2.7.4.8), encoded by M6_Spy1387 or MetaCyc_GHNO_1459_MONOMER.
- H(+) + guanosine 3',5'-bis(diphosphate) + H2O <=> diphosphate(3-) + GDP(2-) in the intracellular. guanosine-3',5'-bis(diphosphate) 3'-diphosphohydrolase (EC 3.1.7.2), encoded by M6_Spy1694 or MetaCyc_GHNO_1774_MONOMER.
- A 3'-phosphopolynucleotide + phosphate <=> GDP(2-) + A 3'-phosphopolynucleotide in the intracellular. polyribonucleotide:phosphate guanylyltransferase (EC 2.7.7.8), encoded by M6_Spy1668.
- A 3'-phosphopolynucleotide + phosphate <=> A 3'-phosphopolynucleotide + ADP in the intracellular. polyribonucleotide:phosphate adenylyltransferase (EC 2.7.7.8), encoded by M6_Spy1668.
- ATP + A 3'-phosphopolynucleotide <=> diphosphate(3-) + A 3'-phosphopolynucleotide in the intracellular. ATP:polynucleotide adenylyltransferase (EC 2.7.7.19, 2.7.7.48, 2.7.7.6), encoded by M6_Spy0119 or M6_Spy0131 or M6_Spy0132 or M6_Spy1386 or M6_Spy1619.
- A 3'-phosphopolynucleotide + GTP <=> diphosphate(3-) + A 3'-phosphopolynucleotide in the intracellular. GTP:RNA guanylyltransferase (DNA-directed) (EC 2.7.7.48, 2.7.7.6), encoded by M6_Spy0119 or M6_Spy0131 or M6_Spy0132 or M6_Spy1386 or M6_Spy1619.
- diphosphate(3-) + DNA <=> dATP + DNA in the intracellular. Deoxyadenosine 5'-triphosphate:DNA deoxynucleotidyltransferase (DNA-directed) (EC 2.7.7.7), encoded by M6_Spy0002 or M6_Spy0205 or M6_Spy0357 or M6_Spy0977 or M6_Spy1086 or M6_Spy1121 or M6_Spy1594 or M6_Spy1680.
- thioredoxin + ATP <=> thioredoxin disulfide + H2O + dATP in the intracellular. 2'-Deoxyadenosine 5'-triphosphate:oxydized-thioredoxin 2'-oxidoreductase (EC 1.17.4.2), encoded by M6_Spy0914 or M6_Spy1792.
- ATP + dADP <=> dATP + ADP in the intracellular. ATP:dADP phosphotransferase (EC 2.7.4.6), encoded by M6_Spy0688 or M6_Spy0794 or M6_Spy0795 or M6_Spy0975 or MetaCyc_GHNO_745_MONOMER or MetaCyc_GHNO_854_MONOMER or MetaCyc_GHNO_855_MONOMER.
- pyruvate + dATP <=> H(+) + dADP + phosphoenolpyruvate in the intracellular. dATP:pyruvate 2-O-phosphotransferase (EC 2.7.1.40), encoded by M6_Spy0975 or M6_Spy0688 or M6_Spy0794 or M6_Spy0795.
- thioredoxin + ADP <=> thioredoxin disulfide + H2O + dADP in the intracellular. 2'-Deoxyadenosine 5'-diphosphate:oxidized-thioredoxin 2'-oxidoreductase (EC 1.17.4.1), encoded by M6_Spy0372 or M6_Spy0374 or M6_Spy1097 or M6_Spy1098 or MetaCyc_GHNO_428_MONOMER or MetaCyc_GHNO_430_MONOMER or MetaCyc_GHNO_1157_MONOMER or MetaCyc_GHNO_1158_MONOMER.
- dADP + ADP <=> ATP + dAMP in the intracellular. ATP:dAMP phosphotransferase (EC 2.7.4.11, 2.7.4.3), encoded by M6_Spy0114.
- H2O + dAMP <=> 2'-deoxyadenosine + phosphate in the intracellular. 2'-Deoxyadenosine 5'-monophosphate phosphohydrolase (EC 3.1.3.5), encoded by M6_Spy0695 or M6_Spy0152.
- H(+) + dAMP + ADP <=> ATP + 2'-deoxyadenosine in the intracellular. ATP:deoxyadenosine 5'-phosphotransferase (EC 2.7.1.74, 2.7.1.76), encoded by M6_Spy0152 or M6_Spy0695.
- adenine + 2-deoxy-alpha-D-ribose 1-phosphate(2-) <=> 2'-deoxyadenosine + phosphate in the intracellular. Deoxyadenosine:orthophosphate ribosyltransferase (EC 2.4.2.1, 2.4.2.4), encoded by M6_Spy0715 or M6_Spy0716.
- H(+) + H2O + 2'-deoxyadenosine <=> NH4(+) + 2'-deoxyinosine in the intracellular. Deoxyadenosine aminohydrolase (EC 3.5.4.17, 3.5.4.4), no gene assigned.
- hypoxanthine + 2-deoxy-alpha-D-ribose 1-phosphate(2-) <=> phosphate + 2'-deoxyinosine in the intracellular. Deoxyinosine:orthophosphate ribosyltransferase (EC 2.4.2.1, 2.4.2.4), encoded by M6_Spy0715 or M6_Spy0716.
- 2 H(+) + diphosphate(3-) + GMP(3-) + AMP <=> NH4(+) + 5'-xanthylate(2-) + ATP in the intracellular. Xanthosine-5'-phosphate:ammonia ligase (AMP-forming) (EC 6.3.4.1, 6.3.5.2), encoded by M6_Spy0908 or MetaCyc_GHNO_968_MONOMER.
- H(+) + H2O + adenosine <=> NH4(+) + inosine in the intracellular. Adenosine aminohydrolase (EC 3.5.4.4), no gene assigned.
- inosine + phosphate <=> IMP(2-) + H2O in the intracellular. Inosine 5'-monophosphate phosphohydrolase (EC 3.1.3.1, 3.1.3.31, 3.1.3.5), encoded by M6_Spy0695.
- H(+) + NADH(2-) + 5'-xanthylate(2-) <=> IMP(2-) + H2O + NAD(+) in the intracellular. IMP:NAD+ oxidoreductase (EC 1.1.1.205), encoded by M6_Spy1875 or MetaCyc_GHNO_1957_MONOMER.
- hypoxanthine + 5-phosphoribosyl diphosphate <=> diphosphate(3-) + IMP(2-) in the intracellular. IMP:diphosphate phospho-D-ribosyltransferase (EC 2.4.2.8), encoded by M6_Spy0012 or MetaCyc_GHNO_12_MONOMER.
- H2O + ITP(3-) <=> H(+) + diphosphate(3-) + IMP(2-) in the intracellular. Inosine 5'-triphosphate pyrophosphohydrolase (EC 3.6.1.-, 3.6.1.19, 3.6.1.8), encoded by M6_Spy0330.
- IMP(2-) + H2O <=> 5-formamido-1-(5-phospho-D-ribosyl)imidazole-4-carboxamide(2-) in the intracellular. IMP 1,2-hydrolase (decyclizing) (EC 2.1.2.3, 3.5.4.10), encoded by M6_Spy0076 or MetaCyc_GHNO_110_MONOMER.
- 10-formyltetrahydrofolate(2-) + 5-amino-1-(5-phospho-D-ribosyl)imidazole-4-carboxamide(2-) <=> 5-formamido-1-(5-phospho-D-ribosyl)imidazole-4-carboxamide(2-) + (6S)-5,6,7,8-tetrahydrofolate in the intracellular. 10-Formyltetrahydrofolate:5'-phosphoribosyl-5-amino-4-imidazolecarboxamide formyltransferase (EC 2.1.2.3), encoded by M6_Spy0076 or M6_Spy0075 or M6_Spy0916 or M6_Spy1771 or MetaCyc_GHNO_110_MONOMER.
- ATP + 5-amino-1-(5-phospho-D-ribosyl)imidazole-4-carboxamide(2-) + formate <=> 5-formamido-1-(5-phospho-D-ribosyl)imidazole-4-carboxamide(2-) + ADP + phosphate in the intracellular. 5-formaminoimidazole-4-carboxamide-1-beta-D-ribofuranosyl 5'-monophosphate synthetase (EC 6.3.4.-), encoded by M6_Spy0076.
- H(+) + N(2)-formyl-N(1)-(5-phospho-D-ribosyl)glycinamide(2-) + (6S)-5,6,7,8-tetrahydrofolate <=> 10-formyltetrahydrofolate(2-) + N(1)-(5-phospho-D-ribosyl)glycinamide(1-) in the intracellular. 10-Formyltetrahydrofolate:5'-phosphoribosylglycinamide formyltransferase (EC 2.1.2.2), encoded by M6_Spy0075 or M6_Spy0076 or M6_Spy0916 or M6_Spy1771 or MetaCyc_GHNO_109_MONOMER.
- H(+) + N(1)-(5-phospho-D-ribosyl)glycinamide(1-) + ADP + phosphate <=> glycine + ATP + 5-phosphonato-D-ribosylaminium(1-) in the intracellular. 5-Phospho-D-ribosylamine:glycine ligase (ADP-forming) (EC 6.3.4.13), encoded by M6_Spy0078 or MetaCyc_GHNO_112_MONOMER.
- glycine + 5-formimidoyltetrahydrofolate(2-) <=> N-formimidoylglycine zwitterion + (6S)-5,6,7,8-tetrahydrofolate in the intracellular. 5-Formiminotetrahydrofolate:glycine N-formiminotransferase (EC 2.1.2.4), encoded by M6_Spy1769 or MetaCyc_GHNO_274_MONOMER.
- hypoxanthine + D-ribose 5-phosphate <=> IMP(2-) + H2O in the intracellular. 5'-Inosinate phosphoribohydrolase (EC 3.2.2.12), encoded by M6_Spy0012.
- adenine + 5-phosphoribosyl diphosphate <=> diphosphate(3-) + AMP in the intracellular. AMP:diphosphate phospho-D-ribosyltransferase (EC 2.4.2.7, 2.4.2.8), encoded by M6_Spy0754 or MetaCyc_GHNO_814_MONOMER.
- 9H-xanthine + 5-phosphoribosyl diphosphate <=> diphosphate(3-) + 5'-xanthylate(2-) in the intracellular. XMP:pyrophosphate phosphoribosyltransferase (EC 2.4.2.22, 2.4.2.8), encoded by M6_Spy0012 or M6_Spy0854 or MetaCyc_GHNO_914_MONOMER.
- guanine + 5-phosphoribosyl diphosphate <=> diphosphate(3-) + GMP(3-) in the intracellular. GMP:diphosphate 5-phospho-alpha-D-ribosyltransferase (EC 2.4.2.22, 2.4.2.7, 2.4.2.8), encoded by M6_Spy0012 or M6_Spy0854 or M6_Spy0754 or MetaCyc_GHNO_12_MONOMER.
- guanosine + phosphate <=> GMP(3-) + H2O in the intracellular. Guanosine 5'-monophosphate phosphohydrolase (EC 3.1.3.1, 3.1.3.2, 3.1.3.25, 3.1.3.31, 3.1.3.5, 3.1.3.6, 3.6.1.11), encoded by M6_Spy0695.
- H2O + GTP <=> H(+) + diphosphate(3-) + GMP(3-) in the intracellular. GTP diphosphohydrolase (diphosphate-forming) (EC 3.5.4.25, 3.6.1.19, 3.6.1.55, 3.6.1.8, 3.6.1.9), encoded by M6_Spy0330.
- 2 H(+) + GMP(3-) + GTP <=> P(1),P(4)-bis(5'-guanosyl) tetraphosphate(4-) + H2O in the intracellular. P1,P4-bis(5'-guanosyl)-tetraphosphate guanylylhydrolase (EC 3.6.1.17), encoded by M6_Spy0128 or MetaCyc_GHNO_178_MONOMER or MetaCyc_GHNO_1539_MONOMER.
- diphosphate(3-) + DNA <=> dGTP(3-) + DNA in the intracellular. Deoxyguanosine 5'-triphosphate:DNA deoxynucleotidyltransferase (DNA-directed) (EC 2.7.7.7), encoded by M6_Spy0002 or M6_Spy0205 or M6_Spy0357 or M6_Spy0977 or M6_Spy1086 or M6_Spy1121 or M6_Spy1594 or M6_Spy1680.
- H(+) + ATP + dGDP <=> dGTP(3-) + ADP in the intracellular. ATP:dGDP phosphotransferase (EC 2.7.4.6), encoded by M6_Spy0688 or M6_Spy0794 or M6_Spy0795 or M6_Spy0975 or MetaCyc_GHNO_745_MONOMER or MetaCyc_GHNO_854_MONOMER or MetaCyc_GHNO_855_MONOMER.
- thioredoxin + GTP <=> thioredoxin disulfide + H2O + dGTP(3-) in the intracellular. 2'-Deoxyguanosine 5'-triphosphate:oxydized-thioredoxin 2'-oxidoreductase (EC 1.17.4.2), encoded by M6_Spy0914 or M6_Spy1792.
- pyruvate + dGTP(3-) <=> H(+) + dGDP + phosphoenolpyruvate in the intracellular. dGTP:pyruvate 2-O-phosphotransferase (EC 2.7.1.40), encoded by M6_Spy0975 or M6_Spy0688 or M6_Spy0794 or M6_Spy0795.
- H(+) + diphosphate(3-) + 5'-xanthylate(2-) <=> XTP(3-) + H2O in the intracellular. XTP pyrophosphohydrolase (EC 3.6.1.-, 3.6.1.19), encoded by M6_Spy0330.
- H2O + XppppX <=> H(+) + XTP(3-) + 5'-xanthylate(2-) in the intracellular. P1,P4-Bis(5'-nucleosyl)-tetraphosphate nucleotidohydrolase (EC 3.6.1.17), encoded by M6_Spy0128.
- H2O + 5'-xanthylate(2-) <=> xanthosine + phosphate in the intracellular. Xanthosine 5'-phosphate phosphohydrolase (EC 3.1.3.5), encoded by M6_Spy0695.
- 9H-xanthine + alpha-D-ribose 1-phosphate(2-) <=> xanthosine + phosphate in the intracellular. Xanthosine:orthophosphate ribosyltransferase (EC 2.4.2.-, 2.4.2.1), encoded by M6_Spy0715 or M6_Spy0716 or MetaCyc_GHNO_772_MONOMER or MetaCyc_GHNO_773_MONOMER.
- dITP + H2O <=> H(+) + diphosphate(3-) + dIMP in the intracellular. 2'-Deoxyinosine-5'-triphosphate pyrophosphohydrolase (EC 3.6.1.-, 3.6.1.19), encoded by M6_Spy0330.
- 5-phosphoribosyl diphosphate + 5-amino-4-imidazolecarboxyamide <=> diphosphate(3-) + 5-amino-1-(5-phospho-D-ribosyl)imidazole-4-carboxamide(2-) in the intracellular. 1-(5'-Phosphoribosyl)-5-amino-4-imidazolecarboxamide:pyrophosphate phosphoribosyltransferase (EC 2.4.2.7), encoded by M6_Spy0754.
- (2S)-2-[5-amino-1-(5-O-phosphonato-beta-D-ribosyl)imidazole-4-carboxamido]succinate <=> 5-amino-1-(5-phospho-D-ribosyl)imidazole-4-carboxamide(2-) + fumarate(2-) in the intracellular. 1-(5'-Phosphoribosyl)-5-amino-4-(N-succinocarboxamide)-imidazole AMP-lyase (EC 4.3.2.2), encoded by M6_Spy0082 or MetaCyc_GHNO_116_MONOMER.
- ATP <=> diphosphate(3-) + 3',5'-cyclic AMP(1-) in the intracellular. ATP diphosphate-lyase (cyclizing; 3',5'-cyclic-AMP-forming) (EC 4.6.1.1), encoded by MetaCyc_GHNO_904_MONOMER.
- hypoxanthine + alpha-D-ribose 1-phosphate(2-) <=> inosine + phosphate in the intracellular. inosine:phosphate alpha-D-ribosyltransferase (EC 2.4.2.1, 2.4.2.15, 2.4.2.44), encoded by M6_Spy0715 or M6_Spy0716.
- H(+) + H2O + guanine <=> NH4(+) + 9H-xanthine in the intracellular. Guanine aminohydrolase (EC 3.5.4.3), no gene assigned.
- H(+) + 4-ureido-5-imidazole carboxylate <=> 9H-xanthine + H2O in the intracellular. R02141 (EC 3.5.2.-), no gene assigned.
- H(+) + GTP + ADP <=> ATP + GDP(2-) in the intracellular. ATP:GDP phosphotransferase (EC 2.7.4.6, 2.7.4.8), encoded by M6_Spy0688 or M6_Spy0794 or M6_Spy0795 or M6_Spy0975 or MetaCyc_GHNO_745_MONOMER or MetaCyc_GHNO_854_MONOMER or MetaCyc_GHNO_855_MONOMER.
- H(+) + H2O + GTP <=> H(+) + GDP(2-) + phosphate in the intracellular. GTP phosphohydrolase (EC 3.6.1.15, 3.6.1.3, 3.6.1.5, 3.6.5.-, 3.6.5.1, 3.6.5.2, 3.6.5.3, 3.6.5.4, 3.6.5.5, 3.6.5.6, 3.6.5.n1), encoded by MetaCyc_GHNO_585_MONOMER or MetaCyc_GHNO_1117_MONOMER.
- H(+) + oxalurate + NADPH <=> (-)-ureidoglycolate + NADP(+) in the intracellular. (S)-Ureidoglycolate:NADP+ oxidoreductase (EC 1.1.1.154), no gene assigned.
- H(+) + AMP + 5-phosphoribosyl diphosphate <=> ATP + D-ribose 5-phosphate in the intracellular. ATP:D-ribose-5-phosphate diphosphotransferase (EC 2.7.6.1), encoded by M6_Spy0018 or M6_Spy0843 or MetaCyc_GHNO_52_MONOMER or MetaCyc_GHNO_903_MONOMER.
- alpha-D-ribose 1-phosphate(2-) <=> D-ribose 5-phosphate in the intracellular. D-Ribose 1,5-phosphomutase (EC 5.4.2.2, 5.4.2.7), encoded by M6_Spy0713 or M6_Spy0927 or MetaCyc_GHNO_770_MONOMER.
- H2O + ADP-D-ribose <=> 2 H(+) + AMP + D-ribose 5-phosphate in the intracellular. ADP-ribose ribophosphohydrolase (EC 3.6.1.-, 3.6.1.13, 3.6.1.21, 3.6.1.53), encoded by M6_Spy0387.
- H(+) + (2S)-2-[5-amino-1-(5-O-phosphonato-beta-D-ribosyl)imidazole-4-carboxamido]succinate + ADP + phosphate <=> ATP + L-aspartate(1-) + 5-amino-1-(5-phosphonato-D-ribosyl)imidazole-4-carboxylate in the intracellular. 1-(5-Phosphoribosyl)-5-amino-4-carboxyimidazole:L-aspartate ligase (ADP-forming) (EC 6.3.2.6), encoded by M6_Spy0071 or MetaCyc_GHNO_105_MONOMER.
- 5-amino-1-(5-phosphonato-D-ribosyl)imidazole-4-carboxylate <=> 5-carboxylatoamino-1-(5-O-phosphonato-D-ribosyl)imidazole(3-) in the intracellular. 5-carboxyamino-1-(5-phospho-D-ribosyl)imidazole carboxymutase (EC 5.4.99.18), encoded by M6_Spy0079 or MetaCyc_GHNO_113_MONOMER.
- ATP + ADP <=> ATP + ADP in the intracellular. ATP:ADP phosphatransferase (EC 2.4.2.12, 2.7.4.6, 3.6.4.10), encoded by M6_Spy0688 or M6_Spy0794 or M6_Spy0795 or M6_Spy0975.
- AMP + ATP <=> 2 ADP in the intracellular. ATP:AMP phosphotransferase (EC 2.7.4.3), encoded by M6_Spy0114 or MetaCyc_GHNO_148_MONOMER.
- H(+) + ATP + IDP <=> ITP(3-) + ADP in the intracellular. ATP:IDP phosphotransferase (EC 2.7.4.6), encoded by M6_Spy0688 or M6_Spy0794 or M6_Spy0795.
- 2 H(+) + AMP + ATP <=> P(1),P(4)-bis(5'-adenosyl) tetraphosphate(4-) + H2O in the intracellular. P1,P4-bis(5'-adenosyl)-tetraphosphate adenylohydrolase (EC 3.6.1.17, 3.6.1.61), encoded by M6_Spy0128.
- dIDP + ATP <=> dITP + ADP in the intracellular. ATP:dIDP phosphotransferase (EC 2.7.4.6), encoded by M6_Spy0688 or M6_Spy0794 or M6_Spy0795.
- H2O + ATP <=> H(+) + ADP + phosphate in the intracellular. ATP phosphohydrolase (EC 3.6.3.6), encoded by M6_Spy0173 or M6_Spy0174 or M6_Spy0175 or M6_Spy0176 or M6_Spy0177 or M6_Spy0178 or M6_Spy0179 or M6_Spy0180 or MetaCyc_GHNO_492_MONOMER or MetaCyc_GHNO_493_MONOMER or MetaCyc_GHNO_1543_MONOMER or MetaCyc_GHNO_1026_MONOMER.
- H(+) + AMP + ADP <=> adenosine + ATP in the intracellular. ATP:adenosine 5'-phosphotransferase (EC 2.7.1.20, 2.7.1.74), encoded by M6_Spy0695.
- adenosine + phosphate <=> AMP + H2O in the intracellular. Adenosine 5'-monophosphate phosphohydrolase (EC 3.1.3.1, 3.1.3.2, 3.1.3.31, 3.1.3.5, 3.1.3.6, 3.6.1.11, 3.6.1.5, 3.6.1.9), encoded by M6_Spy0695.
- adenosine + phosphate <=> adenine + alpha-D-ribose 1-phosphate(2-) in the intracellular. Adenosine:phosphate alpha-D-ribosyltransferase (EC 2.4.2.1, 2.4.2.28), encoded by M6_Spy0715 or M6_Spy0716.
- H2O + adenosine <=> adenine + beta-D-ribose in the intracellular. Adenosine ribohydrolase (EC 3.2.2.1, 3.2.2.7, 3.2.2.8), encoded by M6_Spy0715 or M6_Spy0716.
- guanine + alpha-D-ribose 1-phosphate(2-) <=> guanosine + phosphate in the intracellular. guanosine:phosphate alpha-D-ribosyltransferase (EC 2.4.2.1, 2.4.2.15), encoded by M6_Spy0715 or M6_Spy0716 or MetaCyc_GHNO_772_MONOMER or MetaCyc_GHNO_773_MONOMER.
- oxalurate + phosphate <=> carbamoyl phosphate(2-) + oxamate in the intracellular. Carbamoyl-phosphate:oxamate carbamoyltransferase (EC 2.1.3.5), no gene assigned.
- 2 H(+) + guanosine 3',5'-bis(diphosphate) + phosphate <=> H(+) + guanosine 3'-diphosphate 5'-triphosphate + H2O in the intracellular. guanosine 3'-diphosphate 5'-triphosphate 5'-phosphohydrolase (EC 3.6.1.11, 3.6.1.40), no gene assigned.
- H(+) + AMP + guanosine 3'-diphosphate 5'-triphosphate <=> ATP + GTP in the intracellular. ATP:GTP 3'-diphosphotransferase (EC 2.7.6.5), encoded by M6_Spy0696 or M6_Spy0845 or M6_Spy1694 or MetaCyc_GHNO_753_MONOMER or MetaCyc_GHNO_905_MONOMER or MetaCyc_GHNO_1774_MONOMER.

Genes: M6_Spy0975, M6_Spy0688, M6_Spy0794, M6_Spy0795, MetaCyc_GHNO_1035_MONOMER, M6_Spy0018, M6_Spy0843, MetaCyc_GHNO_52_MONOMER, MetaCyc_GHNO_903_MONOMER, M6_Spy0713, M6_Spy0927, MetaCyc_GHNO_770_MONOMER, M6_Spy0372, M6_Spy0374, M6_Spy1097, M6_Spy1098, M6_Spy0073, MetaCyc_GHNO_107_MONOMER, M6_Spy0078, MetaCyc_GHNO_112_MONOMER, M6_Spy0075, M6_Spy0076, M6_Spy0916, M6_Spy1771, MetaCyc_GHNO_109_MONOMER, M6_Spy0074, MetaCyc_GHNO_108_MONOMER, MetaCyc_GHNO_110_MONOMER, M6_Spy0082, MetaCyc_GHNO_116_MONOMER, M6_Spy0071, MetaCyc_GHNO_105_MONOMER, M6_Spy1668, M6_Spy0119, M6_Spy0131, M6_Spy0132, M6_Spy1386, M6_Spy1619, M6_Spy0914, M6_Spy1792, M6_Spy0002, M6_Spy0205, M6_Spy0357, M6_Spy0977, M6_Spy1086, M6_Spy1121, M6_Spy1594, M6_Spy1680, MetaCyc_GHNO_745_MONOMER, MetaCyc_GHNO_854_MONOMER, MetaCyc_GHNO_855_MONOMER, MetaCyc_GHNO_428_MONOMER, MetaCyc_GHNO_430_MONOMER, MetaCyc_GHNO_1157_MONOMER, MetaCyc_GHNO_1158_MONOMER, M6_Spy0114, MetaCyc_GHNO_148_MONOMER, M6_Spy0183, MetaCyc_GHNO_233_MONOMER, M6_Spy0695, M6_Spy0754, MetaCyc_GHNO_814_MONOMER, M6_Spy0152, M6_Spy0715, M6_Spy0716, MetaCyc_GHNO_772_MONOMER, MetaCyc_GHNO_773_MONOMER, M6_Spy0853, MetaCyc_GHNO_913_MONOMER, M6_Spy1875, MetaCyc_GHNO_1957_MONOMER, M6_Spy0908, MetaCyc_GHNO_968_MONOMER, M6_Spy0012, MetaCyc_GHNO_12_MONOMER, M6_Spy0854, MetaCyc_GHNO_914_MONOMER, M6_Spy1387, MetaCyc_GHNO_1459_MONOMER, M6_Spy1694, MetaCyc_GHNO_1774_MONOMER, M6_Spy0696, M6_Spy0845, MetaCyc_GHNO_753_MONOMER, MetaCyc_GHNO_905_MONOMER, M6_Spy0072, MetaCyc_GHNO_106_MONOMER, M6_Spy0330, M6_Spy0128, MetaCyc_GHNO_178_MONOMER, MetaCyc_GHNO_1539_MONOMER, M6_Spy0387, M6_Spy1291, MetaCyc_GHNO_1351_MONOMER, M6_Spy0080, MetaCyc_GHNO_114_MONOMER, M6_Spy0079, MetaCyc_GHNO_113_MONOMER, M6_Spy0173, M6_Spy0174, M6_Spy0175, M6_Spy0176, M6_Spy0177, M6_Spy0178, M6_Spy0179, M6_Spy0180, MetaCyc_GHNO_492_MONOMER, MetaCyc_GHNO_493_MONOMER, MetaCyc_GHNO_1543_MONOMER, MetaCyc_GHNO_1026_MONOMER, M6_Spy1769, MetaCyc_GHNO_274_MONOMER, MetaCyc_GHNO_202_MONOMER, MetaCyc_GHNO_585_MONOMER, MetaCyc_GHNO_1117_MONOMER, MetaCyc_GHNO_904_MONOMER, MetaCyc_GHNO_591_MONOMER

Subsystem: Purine metabolism